Btheta (Unsaif/metabolic_modelling_advancements): Nitrogen metabolism
Organism: Bacteroides thetaiotaomicron
6 reactions and 7 genes.
The model file names no subsystems; reactions are grouped by the subsystem or pathway that their identifiers have in BiGG, VMH, KEGG or MetaCyc, so a group may be only a fragment of its pathway.

reaction | equation | compartment | EC | gene rule | PMID
Agmatine deaminase | Agmatine + H2O -> H+ + Ammonium + N-Carbamoylputrescine | cytosol | 3.5.3.12 | NP_809789.1 | -
N-carbamoylputrescine amidohydrolase | 2 H+ + 2 H2O + N-Carbamoylputrescine -> Bicarbonate + Ammonium + Putrescine | cytosol | - | NP_809788.1 | -
Allantoinase | Allantoin + H2O -> Allantoate + H+ | cytosol | 3.5.2.5 | NP_809163.1 | -
GLYCL 2 | CO2 + 5,10-Methylenetetrahydrofolate + Nicotinamide adenine dinucleotide - reduced + Ammonium -> Glycine + Nicotinamide adenine dinucleotide + 5,6,7,8-Tetrahydrofolate | cytosol | 2.1.2.10 | NP_813495.1 | -
Nitric oxide reductase (rubredoxin) | 2 H+ + 2 Nitric oxide + 2 Rubredoxin reduced -> H2O + Nitrous oxide + 2 Rubredoxin oxidized | cytosol | - | (NP_809129.1 and NP_813037.1) or (NP_811452.1 and NP_813037.1) | -
Ureidoglycolate hydrolase | 2 H+ + H2O + (-)-Ureidoglycolate -> CO2 + Glyoxylate + 2 Ammonium | cytosol | 3.5.3.19 | - | -